Glycosphingolipid biosynthesis-globo series in Homo sapiens
Subsystem of Generic genome-scale metabolic model of Homo sapiens (lalith747/se23ucab012-imat-metabolic-pipeline), a genome-scale metabolic model of Homo sapiens. It holds 11 reactions and 14 genes.

- globotriaosylceramide + UDP-N-acetyl-D-galactosamine → globoside + H+ + UDP in the lysosome. globotriaosylceramide 3-beta-N-acetylgalactosaminyltransferase (globotriaosylceramide) (EC 2.4.1.79), no gene assigned.
- LacCer pool + UDP-galactose → globotriaosylceramide + H+ + UDP in the cytosol. alpha 1,4-galactosyltransferase (P blood group) (LacCer pool) (EC 2.4.1.228), encoded by A4GALT.
- globotriaosylceramide + H2O → galactose + LacCer pool in the cytosol. galactosidase alpha (globotriaosylceramide) (EC 3.2.1.22), encoded by GLA.
- globotriaosylceramide + UDP-N-acetyl-D-galactosamine → globoside + H+ + UDP in the cytosol. globotriaosylceramide 3-beta-N-acetylgalactosaminyltransferase (globotriaosylceramide) (EC 2.4.1.79), no gene assigned.
- globoside + H2O → globotriaosylceramide + N-acetylgalactosamine in the cytosol. beta-N-acetylhexosaminidase (globoside) (EC 3.2.1.52), encoded by HEXB or HEXD or HEXA.
- globoside + UDP-galactose → galactosylgloboside + H+ + UDP in the cytosol. beta-1,3-galactosyltransferase (globoside) (EC 2.4.1.-), encoded by B3GALT5.
- CMP-N-acetylneuraminate + galactosylgloboside → CMP + monosialylgalactosylgloboside in the cytosol. beta-galactoside alpha-2,3-sialyltransferase (CMP-N-acetylneuraminate) (EC 2.4.3.4), encoded by ST3GAL1 or ST3GAL4 or ST3GAL2.
- monosialylgalactosylgloboside + UDP-N-acetyl-D-galactosamine → H+ + UDP + V3(NeuAc)2-Gb5Cer in the cytosol. ST8 alpha-N-acetyl-neuraminide alpha-2,8-sialyltransferase (G00098) (EC 2.4.3.8), encoded by ST8SIA1.
- galactosylgloboside + GDP-L-fucose → GDP + globo-H + H+ in the cytosol. type 1 galactoside alpha-(1,2)-fucosyltransferase (galactosylgloboside) (EC 2.4.1.69), encoded by FUT1 or FUT2.
- globoside + UDP-N-acetyl-D-galactosamine → H+ + IV3GalNAca-Gb4Cer + UDP in the cytosol. globoside alpha-N-acetylgalactosaminyltransferase (globoside) (EC 2.4.1.88), encoded by GBGT1.
- H2O + IV3GalNAca-Gb4Cer → globoside + N-acetylgalactosamine in the cytosol. alpha-N-acetylgalactosaminidase (IV3GalNAca-Gb4Cer) (EC 3.2.1.49), encoded by NAGA.